AGORA2 Clostridioides difficile CD37: Beta-alanine metabolism
Organism: Clostridioides difficile CD37
8 reactions and 15 genes.

1. 2,3-diaminopropanoate ammonia-lyase (23DAPAL)
   2,3-diaminopropionate + Water <-> 2 Ammonium + Pyruvate  (cytosol)
   Genes: ilvA [WP_009890721.1]

2. N-(D-1-carboxyethyl)-beta-alanine:NAD+ oxidoreductase(beta-alanine-forming) (CEBALAOR)
   beta-Alanopine + Water + Nicotinamide adenine dinucleotide <-> beta-alanine + proton + Nicotinamide adenine dinucleotide - reduced + Pyruvate  (cytosol)
   Genes: MUI_RS01000000119285 or KNZ77_RS16830 [WP_009891785.1]

3. beta-Alanyl-N(pai)-methyl-L-histidine hydrolase (BAMHH)
   Anserine + Water <-> 3-Methylhistidine + beta-alanine  (cytosol)
   Genes: WP_004454775.1 or WP_016728804.1

4. N-Acetyl-beta-alanine amidohydrolase (NABALAAH)
   Water + N-Acetyl-beta-alanine <-> Acetate + beta-alanine  (cytosol)
   Genes: WP_011861065.1 or MUI_RS0114040 or MUI_RS0104285 or WP_016729303.1

5. Aminobutyraldehyde Dehydrogenase (ABUTD), EC 1.2.1.-, 1.2.1.19, 1.2.1.3
   4-Aminobutanal + Water + Nicotinamide adenine dinucleotide -> 4-Aminobutanoate + 2 proton + Nicotinamide adenine dinucleotide - reduced  (cytosol)
   Genes: (WP_016729097.1 or MUI_RS0110570) or (MUI_RS0106885 or KNZ77_RS16025 [WP_003422061.1])
   Rhea 19108; KEGG R02549; MetaNetX MNXR95191

6. 4-Aminobutyraldehyde:nad[c]+ oxidoreductase (ABUTR), EC 1.2.1.3
   4-Aminobutanal + Water + Nicotinamide adenine dinucleotide phosphate <-> 4-Aminobutanoate + 2 proton + Nicotinamide adenine dinucleotide phosphate - reduced  (cytosol)
   Genes: MUI_RS0110570 or WP_016729097.1
   MetaNetX MNXR14923

7. beta-Alanyl-CoA cmmonia-lyase (BACOAAL)
   beta-Alanyl-CoA <-> proton + Ammonium + acryloyl-CoA(4-)  (cytosol)
   Genes: MUI_RS0105595 or WP_009897688.1

8. Beta-Aminopropion Aldehyde:NAD+ Oxidoreductase (BAMPPALDOX)
   beta-Aminopropion aldehyde + Water + Nicotinamide adenine dinucleotide -> beta-alanine + 2 proton + Nicotinamide adenine dinucleotide - reduced  (cytosol)
   Genes: WP_016729097.1 or MUI_RS0110570
   MetaNetX MNXR95891